One subsystem of SRR9206028.asm1 (Gibbons-Lab/2021_microbiome_course_data), a genome-scale metabolic model of an organism or community that the file does not name: 4 reactions and 3 genes.
The model file names no subsystems; reactions are grouped by the subsystem or pathway that their identifiers have in BiGG, VMH, KEGG or MetaCyc, so a group may be only a fragment of its pathway.

reaction | equation | compartment | EC | gene rule | PMID
3  nucleotidase  guanosine 3  phosphate | Guanosine 3 phosphate + H2O <=> Guanosine + Phosphate | cytosol | 3.1.3.6 | k141_18_33 | -
Deoxycytidine kinase | ATP + Deoxycytidine => ADP + DCMP + H+ | cytosol | 2.7.1.145, 2.7.1.213, 2.7.1.74 | k141_60_10 | -
Phosphoribosylformylglycinamidine synthase | ATP + N2-Formyl-N1-(5-phospho-D-ribosyl)glycinamide + L-Glutamine + H2O => ADP + 2-(Formamido)-N1-(5-phospho-D-ribosyl)acetamidine + L-Glutamate + 2 H+ + Phosphate | cytosol | 6.3.5.3 | k141_120_13 | -
Uricase | 2 H2O + O2 + Urate => Allantoin + CO2 + Hydrogen peroxide | cytosol | 1.7.3.3 | - | -

Genes: k141_18_33, k141_60_10, k141_120_13

Subsystem: Nucleotides and nucleic acids